One subsystem of carve_LBmedium_Btheta (inestm28/BioinformaticsDissertation2022), a genome-scale metabolic model of an organism or community that the file does not name: 130 reactions and 82 genes.
The model file names no subsystems; reactions are grouped by the subsystem or pathway that their identifiers have in BiGG, VMH, KEGG or MetaCyc, so a group may be only a fragment of its pathway.

- 2-Phosphoglycolate [extracellular space] + H+ [extracellular space] <-> 2-Phosphoglycolate [cytosol] + H+ [cytosol]. 2 Phosphoglycolate transport inout via proton symport, no gene assigned.
- 3 AMP [extracellular space] + H+ [extracellular space] -> 3 AMP [cytosol] + H+ [cytosol]. 3  AMP transport inout via proton symport, no gene assigned.
- 3 CMP [extracellular space] + H+ [extracellular space] -> 3 CMP [cytosol] + H+ [cytosol]. 3  CMP transport in via proton symport, no gene assigned.
- 3 UMP [extracellular space] + H+ [extracellular space] -> 3 UMP [cytosol] + H+ [cytosol]. 3  UMP transport in via proton symport, no gene assigned.
- Trans 4 Hydroxy L proline [extracellular space] <-> Trans 4 Hydroxy L proline [cytosol]. Trans-4-Hydroxy-L-proline transport (transport mechanism unknown - evidence from biolog data), no gene assigned.
- 5-Dehydro-D-gluconate [extracellular space] <-> 5-Dehydro-D-gluconate [cytosol]. 5-Dehydro-D-gluconate transport (transport mechanism unknown - evidence from biolog data), no gene assigned.
- Ala-Gln [extracellular space] + ATP [cytosol] + H2O [cytosol] -> ADP [cytosol] + Ala-Gln [cytosol] + H+ [cytosol] + Phosphate [cytosol]. Dipeptide transport via ABC system ala-gln, encoded by WP_008764544.1.
- L-alanylglycine [extracellular space] + ATP [cytosol] + H2O [cytosol] -> ADP [cytosol] + L-alanylglycine [cytosol] + H+ [cytosol] + Phosphate [cytosol]. Dipeptide transport via ABC system ala-gly, encoded by WP_008764544.1.
- Ala-His [extracellular space] + ATP [cytosol] + H2O [cytosol] -> ADP [cytosol] + Ala-His [cytosol] + H+ [cytosol] + Phosphate [cytosol]. Dipeptide transport via ABC system ala-his, encoded by WP_008764544.1.
- Ala-Leu [extracellular space] + ATP [cytosol] + H2O [cytosol] -> ADP [cytosol] + Ala-Leu [cytosol] + H+ [cytosol] + Phosphate [cytosol]. Dipeptide transport via ABC system ala-leu, encoded by WP_008764544.1.
- Ala-L-Thr-L [extracellular space] + ATP [cytosol] + H2O [cytosol] -> ADP [cytosol] + Ala-L-Thr-L [cytosol] + H+ [cytosol] + Phosphate [cytosol]. Dipeptide transport via ABC system ala-thr, encoded by WP_008764544.1.
- L-Alanine [extracellular space] + ATP [cytosol] + H2O [cytosol] -> ADP [cytosol] + L-Alanine [cytosol] + H+ [cytosol] + Phosphate [cytosol]. L-alanine transport via ABC system, encoded by WP_008764109.1 or WP_011109330.1.
- L-Arabinose [extracellular space] + H+ [extracellular space] -> L-Arabinose [cytosol] + H+ [cytosol]. L-arabinose transport via proton symport, encoded by WP_008766062.1.
- Arsenite [cytosol] <-> Arsenite [extracellular space]. Arsenite transport via diffusion (extracellular to cytoplasm), no gene assigned.
- L-Aspartate [extracellular space] + ATP [cytosol] + H2O [cytosol] -> ADP [cytosol] + L-Aspartate [cytosol] + H+ [cytosol] + Phosphate [cytosol]. L-aspartate transport via ABC system (EC 3.6.3.21), encoded by WP_008764109.1 or WP_008765150.1.
- ATP [cytosol] + Biotin [extracellular space] + H2O [cytosol] -> ADP [cytosol] + Biotin [cytosol] + H+ [cytosol] + Phosphate [cytosol]. Biotin ABC transporter, encoded by WP_011107699.1.
- 2 Ferrocytochrome c C42H53FeN8O6S2 [cytosol] + Hydrogen peroxide [periplasm] -> 2 Ferricytochrome c C42H52FeN8O6S2 [cytosol] + 2 H2O [periplasm]. Cytochrome c peroxidase, encoded by WP_008767915.1.
- ATP [cytosol] + Cadmium [cytosol] + H2O [cytosol] -> ADP [cytosol] + Cadmium [extracellular space] + H+ [cytosol] + Phosphate [cytosol]. Cadmium transport out via ABC system (EC 3.6.3.3, 3.6.3.46), encoded by WP_032840776.1.
- Cadmium [cytosol] + H+ [extracellular space] + Potassium [extracellular space] -> Cadmium [extracellular space] + H+ [cytosol] + Potassium [cytosol]. Cadminum transport out via antiport, encoded by WP_008765023.1.
- Potassium [extracellular space] <-> Potassium [cytosol]. Potassium transport via uniport (facilitated diffusion), encoded by WP_008760381.1 or WP_011109281.1.
- ATP [cytosol] + Choline [extracellular space] + H2O [cytosol] -> ADP [cytosol] + Choline [cytosol] + H+ [cytosol] + Phosphate [cytosol]. Choline transport via ABC system, encoded by WP_008759988.1.
- ATP [cytosol] + Choline sulfate [extracellular space] + H2O [cytosol] -> ADP [cytosol] + Choline sulfate [cytosol] + H+ [cytosol] + Phosphate [cytosol]. Choline sulfate transport in via ABC system, encoded by WP_008759988.1.
- Coenzyme A [extracellular space] <-> Coenzyme A [cytosol]. COAt, no gene assigned.
- ATP [cytosol] + L-Carnitine [extracellular space] + H2O [cytosol] -> ADP [cytosol] + L-Carnitine [cytosol] + H+ [cytosol] + Phosphate [cytosol]. L-carnitine transport via ABC system, encoded by WP_008759988.1.
- Chromate [cytosol] + H+ [extracellular space] -> Chromate [extracellular space] + H+ [cytosol]. Chromate transport out via proton antiport, encoded by WP_008763311.1.
- ATP [cytosol] + L-Cysteine [extracellular space] + H2O [cytosol] -> ADP [cytosol] + L-Cysteine [cytosol] + H+ [cytosol] + Phosphate [cytosol]. L-cysteine transport via ABC system (EC 3.6.3.21), encoded by WP_008764109.1 or (WP_008764109.1 and WP_011107201.1).
- Chloride [extracellular space] <-> Chloride [cytosol]. Major Facilitator(MFS) TCDB:2.A.1.14.6, encoded by WP_008760864.1.
- D-Alanine [extracellular space] + H+ [extracellular space] -> D-Alanine [cytosol] + H+ [cytosol]. D-alanine transport via proton symport, encoded by WP_011109272.1.
- Dodecanoate (n-C12:0) [periplasm] + H+ [periplasm] -> Dodecanoate (n-C12:0) [cytosol] + H+ [cytosol]. Dodecanoate transport via proton symport, no gene assigned.
- Ala L asp L [extracellular space] + ATP [cytosol] + H2O [cytosol] -> ADP [cytosol] + Ala L asp L [cytosol] + H+ [cytosol] + Phosphate [cytosol]. Dipeptide transport via ABC system  ala asp, encoded by WP_008764544.1.
- ATP [cytosol] + Gly glu L [extracellular space] + H2O [cytosol] -> ADP [cytosol] + Gly glu L [cytosol] + H+ [cytosol] + Phosphate [cytosol]. Dipeptide transport via ABC system  gly glu, encoded by WP_008764544.1.
- ATP [cytosol] + H2O [cytosol] + Met L ala L C8H16N2O3S [extracellular space] -> ADP [cytosol] + H+ [cytosol] + Met L ala L C8H16N2O3S [cytosol] + Phosphate [cytosol]. Dipeptide transport via ABC system  met ala, encoded by WP_008764544.1.
- ATP [cytosol] + Gly asp L [extracellular space] + H2O [cytosol] -> ADP [cytosol] + Gly asp L [cytosol] + H+ [cytosol] + Phosphate [cytosol]. Dipeptide transport via ABC system  gly asp, encoded by WP_008764544.1.
- ATP [cytosol] + Gly pro L C7H12N2O3 [extracellular space] + H2O [cytosol] -> ADP [cytosol] + Gly pro L C7H12N2O3 [cytosol] + H+ [cytosol] + Phosphate [cytosol]. Dipeptide transport via ABC system  gly pro L, encoded by WP_008764544.1.
- ATP [cytosol] + Cys Gly [extracellular space] + H2O [cytosol] -> ADP [cytosol] + Cys Gly [cytosol] + H+ [cytosol] + Phosphate [cytosol]. Dipeptide transport via ABC system  cgly, encoded by WP_008764544.1.
- Ala L glu L [extracellular space] + ATP [cytosol] + H2O [cytosol] -> ADP [cytosol] + Ala L glu L [cytosol] + H+ [cytosol] + Phosphate [cytosol]. Dipeptide transport via ABC system  ala glu, encoded by WP_008764544.1.
- ATP [cytosol] + Gly asn L [extracellular space] + H2O [cytosol] -> ADP [cytosol] + Gly asn L [cytosol] + H+ [cytosol] + Phosphate [cytosol]. Dipeptide transport via ABC system  gly asn, encoded by WP_008764544.1.
- 5'-deoxyribose [cytosol] -> 5'-deoxyribose [extracellular space]. 5-Deoxy-D-ribose transport by diffusion, no gene assigned.
- 5-Methylthio-5-deoxy-D-ribulose 1-phosphate [cytosol] -> 5-Methylthio-5-deoxy-D-ribulose 1-phosphate [extracellular space]. S-methyl-5-thio-D-ribose 1-phosphate transport via diffusion, no gene assigned.
- ATP [cytosol] + Fe2+ [extracellular space] + H2O [cytosol] -> ADP [cytosol] + Fe2+ [cytosol] + H+ [cytosol] + Phosphate [cytosol]. Iron (II) transport via ABC system, encoded by WP_008760766.1 or WP_008766586.1 or WP_008767925.1.
- ATP [cytosol] + Iron (Fe3+) [extracellular space] + H2O [cytosol] -> ADP [cytosol] + Iron (Fe3+) [cytosol] + H+ [cytosol] + Phosphate [cytosol]. Iron (III) transport via ABC system (EC 3.6.3.30), encoded by WP_008761546.1 or WP_008766585.1 or WP_008766586.1 or WP_011107930.1 or WP_011108986.1 or (WP_008761546.1 and WP_008766585.1) or (WP_008766585.1 and WP_008766586.1) or (WP_008766585.1 and WP_011107930.1).
- ATP [cytosol] + 2 Citrate [extracellular space] + Iron (Fe3+) [extracellular space] + H2O [cytosol] -> ADP [cytosol] + 2 Citrate [cytosol] + Iron (Fe3+) [cytosol] + H+ [cytosol] + Phosphate [cytosol]. Iron  III  dicitrate transport via ABC system, encoded by WP_004311292.1 or WP_008766586.1 or WP_011107767.1 or (WP_004311292.1 and WP_008766586.1).
- Galactitol [extracellular space] + Phosphoenolpyruvate [cytosol] -> Galactitol 1-phosphate [cytosol] + Pyruvate [cytosol]. Galactitol transport via PEP:Pyr PTS, encoded by WP_011109102.1.
- D-Galacturonate [extracellular space] + H+ [extracellular space] -> D-Galacturonate [cytosol] + H+ [cytosol]. D-galacturonate transport via proton symport, reversible, encoded by WP_008764329.1.
- D-Galactose [extracellular space] + H+ [extracellular space] -> D-Galactose [cytosol] + H+ [cytosol]. D galactose transport in via proton symport, encoded by WP_008762539.1 or WP_008766062.1.
- D-Glucuronate [extracellular space] + H+ [extracellular space] -> D-Glucuronate [cytosol] + H+ [cytosol]. D-glucuronate transport via proton symport, reversible, encoded by WP_008764329.1.
- ATP [cytosol] + L-Glutamine [extracellular space] + H2O [cytosol] -> ADP [cytosol] + L-Glutamine [cytosol] + H+ [cytosol] + Phosphate [cytosol]. L-glutamine transport via ABC system (EC 3.6.3.21), encoded by WP_008764109.1 or WP_032840608.1.
- ATP [cytosol] + Beta-1,3/1,4-glucan (Barley, n=6, Glc beta1->3,4 Glc) [extracellular space] + H2O [cytosol] -> ADP [cytosol] + Beta-1,3/1,4-glucan (Barley, n=6, Glc beta1->3,4 Glc) [cytosol] + H+ [cytosol] + Phosphate [cytosol]. Glucan transport via ATP transporter, no gene assigned.
- ATP [cytosol] + Beta-1,3/1,4-glucan (Barley, n=4, Glc beta1->3,4 Glc) [extracellular space] + H2O [cytosol] -> ADP [cytosol] + Beta-1,3/1,4-glucan (Barley, n=4, Glc beta1->3,4 Glc) [cytosol] + H+ [cytosol] + Phosphate [cytosol]. Glucan transport via ATP transporter, no gene assigned.
- ATP [cytosol] + L-Glutamate [extracellular space] + H2O [cytosol] -> ADP [cytosol] + L-Glutamate [cytosol] + H+ [cytosol] + Phosphate [cytosol]. L-glutamate transport via ABC system (EC 3.6.3.21), encoded by WP_008764109.1 or WP_008765150.1 or WP_032840608.1.
- Glycerol 3-phosphate [extracellular space] + H+ [extracellular space] -> Glycerol 3-phosphate [cytosol] + H+ [cytosol]. Glycerol 3 phosphate transport in via proton symport, encoded by WP_008766760.1.
- ATP [cytosol] + Glycine betaine [extracellular space] + H2O [cytosol] -> ADP [cytosol] + Glycine betaine [cytosol] + H+ [cytosol] + Phosphate [cytosol]. Glycine betaine transport via ABC system, encoded by WP_008759988.1 or (WP_008763296.1 and WP_008767787.1) or (WP_008763296.1 and WP_008763297.1 and WP_008767787.1).
- Glycerol 3-phosphate [extracellular space] + Phosphate [cytosol] -> Glycerol 3-phosphate [cytosol] + Phosphate [extracellular space]. Glycerol-3-phosphate : phosphate antiporter, encoded by WP_011107160.1.
- ATP [cytosol] + Gly-Cys [extracellular space] + H2O [cytosol] -> ADP [cytosol] + Gly-Cys [cytosol] + Phosphate [cytosol]. Gly-Cys ABC transporters, encoded by WP_008764544.1.
- ATP [cytosol] + Gly-Gln [extracellular space] + H2O [cytosol] -> ADP [cytosol] + Gly-Gln [cytosol] + H+ [cytosol] + Phosphate [cytosol]. Dipeptide transport via ABC system gly-gln, encoded by WP_008764544.1.
- ATP [cytosol] + Glycine-glycine-glutamine tripeptide [extracellular space] + H2O [cytosol] -> ADP [cytosol] + Glycine-glycine-glutamine tripeptide [cytosol] + H+ [cytosol] + Phosphate [cytosol]. Tripeptide transport, encoded by WP_008764544.1.
- ATP [cytosol] + Gly-Leu [extracellular space] + H2O [cytosol] -> ADP [cytosol] + Gly-Leu [cytosol] + Phosphate [cytosol]. Gly-Leu ABC transporters, encoded by WP_008764544.1.
- ATP [cytosol] + Gly-Met [extracellular space] + H2O [cytosol] -> ADP [cytosol] + Gly-Met [cytosol] + H+ [cytosol] + Phosphate [cytosol]. Dipeptide transport via ABC system gly-met, encoded by WP_008764544.1.
- ATP [cytosol] + Gly-Phe [extracellular space] + H2O [cytosol] -> ADP [cytosol] + Gly-Phe [cytosol] + Phosphate [cytosol]. Gly-Phe ABC transporters, encoded by WP_008764544.1.
- ATP [cytosol] + Gly-Tyr [extracellular space] + H2O [cytosol] -> ADP [cytosol] + Gly-Tyr [cytosol] + Phosphate [cytosol]. Gly-Try ABC transporters, encoded by WP_008764544.1.
- ATP [cytosol] + Reduced glutathione [extracellular space] + H2O [cytosol] -> ADP [cytosol] + Reduced glutathione [cytosol] + H+ [cytosol] + Phosphate [cytosol]. Glutathione transport, encoded by WP_008764109.1 or WP_008765150.1 or WP_011108986.1.
- Hydrogen sulfide [cytosol] <-> Hydrogen sulfide [extracellular space]. H2s transport (diffusion), spontaneous (no gene).
- ATP [cytosol] + H2O [cytosol] + L-Histidine [extracellular space] -> ADP [cytosol] + H+ [cytosol] + L-Histidine [cytosol] + Phosphate [cytosol]. L-histidine transport via ABC system (EC 3.6.3.21), encoded by WP_008764109.1.
- 4-Amino-5-hydroxymethyl-2-methylpyrimidine [extracellular space] + ATP [cytosol] + H2O [cytosol] -> 4-Amino-5-hydroxymethyl-2-methylpyrimidine [cytosol] + ADP [cytosol] + H+ [cytosol] + Phosphate [cytosol]. Hydroxymethl pyrimidine phosphate ABC transport, encoded by WP_011108986.1.
- Sodium [extracellular space] + Succinate [extracellular space] -> Sodium [cytosol] + Succinate [cytosol]. Na+/succinate symporter, encoded by WP_008762675.1.
- ATP [cytosol] + H2O [cytosol] + L-Isoleucine [extracellular space] -> ADP [cytosol] + H+ [cytosol] + L-Isoleucine [cytosol] + Phosphate [cytosol]. L-isoleucine transport via ABC system, encoded by WP_008764109.1 or WP_011109330.1.
- ATP [cytosol] + H2O [cytosol] + Potassium [extracellular space] -> ADP [cytosol] + H+ [cytosol] + Potassium [cytosol] + Phosphate [cytosol]. Potassium ABC transporter (EC 3.6.3.10, 3.6.3.12), encoded by WP_008760696.1 or WP_008763738.1 or (WP_008763738.1 and WP_008764090.1) or (WP_008763738.1 and WP_008764090.1 and WP_011108291.1).
- ATP [cytosol] + H2O [cytosol] + Lactose [extracellular space] -> ADP [cytosol] + H+ [cytosol] + Lactose [cytosol] + Phosphate [cytosol]. Lactose transport via ABC system (import), no gene assigned.
- ATP [cytosol] + H2O [cytosol] + L-Leucine [extracellular space] -> ADP [cytosol] + H+ [cytosol] + L-Leucine [cytosol] + Phosphate [cytosol]. L-leucine transport via ABC system, encoded by WP_008764109.1 or WP_011109330.1.
- H+ [extracellular space] + Lipoate [extracellular space] -> H+ [cytosol] + Lipoate [cytosol]. Lipoate transport via proton symport, encoded by WP_008766154.1.
- ATP [cytosol] + H2O [cytosol] + Laminaribiose [extracellular space] -> ADP [cytosol] + H+ [cytosol] + Laminaribiose [cytosol] + Phosphate [cytosol]. Laminoribiose transport via ABC-transporter, no gene assigned.
- ATP [cytosol] + H2O [cytosol] + Lysine-glutamine-glycine tripeptide [extracellular space] -> ADP [cytosol] + H+ [cytosol] + Lysine-glutamine-glycine tripeptide [cytosol] + Phosphate [cytosol]. Tripeptide transport, encoded by WP_008764544.1.
- L-Malate [extracellular space] + Sodium [extracellular space] -> L-Malate [cytosol] + Sodium [cytosol]. Namalate symporter, encoded by WP_008762675.1.
- ATP [cytosol] + H2O [cytosol] + Mannotetraose [extracellular space] -> ADP [cytosol] + H+ [cytosol] + Mannotetraose [cytosol] + Phosphate [cytosol]. Mannotetraose transport via ABC transporter, no gene assigned.
- ATP [cytosol] + H2O [cytosol] + L methionine R oxide [extracellular space] -> ADP [cytosol] + H+ [cytosol] + L methionine R oxide [cytosol] + Phosphate [cytosol]. L methionine R oxide transport via ABC system, encoded by WP_008766165.1.
- ATP [cytosol] + H2O [cytosol] + L Methionine S oxide [extracellular space] -> ADP [cytosol] + H+ [cytosol] + L Methionine S oxide [cytosol] + Phosphate [cytosol]. L methionine S oxide transport via ABC system, encoded by WP_008766165.1.
- ATP [cytosol] + H2O [cytosol] + L-Methionine [extracellular space] -> ADP [cytosol] + H+ [cytosol] + L-Methionine [cytosol] + Phosphate [cytosol]. L-methionine transport via ABC system, encoded by WP_008764109.1 or WP_008766165.1.
- Fumarate [extracellular space] + Sodium [extracellular space] -> Fumarate [cytosol] + Sodium [cytosol]. Na+/fumarate symporter, encoded by WP_008762675.1.
- ATP [cytosol] + H2O [cytosol] + Manganese [extracellular space] -> ADP [cytosol] + H+ [cytosol] + Manganese [cytosol] + Phosphate [cytosol]. Manganese transport via ABC system (EC 3.6.3.35), encoded by WP_011107930.1 or WP_032813763.1 or (WP_008759703.1 and WP_011108714.1 and WP_062696006.1).
- H+ [extracellular space] + Manganese [extracellular space] -> H+ [cytosol] + Manganese [cytosol]. Manganese transport in via proton symport, encoded by WP_032840969.1.
- ATP [cytosol] + H2O [cytosol] + Molybdate [extracellular space] -> ADP [cytosol] + H+ [cytosol] + Molybdate [cytosol] + Phosphate [cytosol]. Molybdate transport via ABC system (EC 3.6.3.29), encoded by WP_008759988.1.
- 4 H+ [cytosol] + Sodium [cytosol] + Nicotinamide adenine dinucleotide - reduced [cytosol] + Ubiquinone-8 [cytosol] -> 3 H+ [periplasm] + Sodium [periplasm] + Nicotinamide adenine dinucleotide [cytosol] + Ubiquinol-8 [cytosol]. NADH: quinone oxidoreductas, NQR-type, encoded by WP_008763477.1 and WP_008763479.1 and WP_008763480.1 and WP_008763481.1 and WP_008765874.1.
- Potassium [periplasm] + Sodium [periplasm] -> Potassium [cytosol] + Sodium [cytosol]. Potassium/sodium symport system (periplasm), encoded by WP_011109365.1.
- H+ [periplasm] + Ammonium [periplasm] -> H+ [cytosol] + Ammonium [cytosol]. Ammonia ireversible transport (periplasm), encoded by WP_008765058.1.
- Pimelate [extracellular space] -> Pimelate [cytosol]. PIMEtr, no gene assigned.
- ATP [cytosol] + H2O [cytosol] + Phosphate [extracellular space] -> ADP [cytosol] + H+ [cytosol] + 2 Phosphate [cytosol]. Phosphate transport via ABC system (EC 3.6.3.27), encoded by WP_008763547.1 or WP_010538553.1 or (WP_010538553.1 and WP_010538554.1 and WP_010538556.1 and WP_011107710.1).
- H2O [cytosol] + Sodium [cytosol] + Diphosphate [cytosol] -> H+ [cytosol] + Sodium [extracellular space] + 2 Phosphate [cytosol]. Inorganic diphosphatase (sodium translocation), encoded by WP_008767612.1.
- ATP [cytosol] + H2O [cytosol] + Diphosphate [extracellular space] -> ADP [cytosol] + H+ [cytosol] + Phosphate [cytosol] + Diphosphate [cytosol]. Diphosphate transport in via ABC system, encoded by WP_010538553.1.
- ATP [cytosol] + H2O [cytosol] + L-Proline [extracellular space] -> ADP [cytosol] + H+ [cytosol] + Phosphate [cytosol] + L-Proline [cytosol]. L-proline transport via ABC system, encoded by WP_008764109.1 or WP_011107930.1 or (WP_008763296.1 and WP_008767787.1) or (WP_008763296.1 and WP_008763297.1 and WP_008767787.1).
- ATP [cytosol] + H2O [cytosol] + Putrescine [extracellular space] -> ADP [cytosol] + H+ [cytosol] + Phosphate [cytosol] + Putrescine [cytosol]. Putrescine transport via ABC system (EC 3.6.3.31), encoded by WP_008762997.1 or (WP_008762997.1 and WP_008762998.1 and WP_008762999.1 and WP_011107690.1).
- H+ [extracellular space] + Raffinose [extracellular space] -> H+ [cytosol] + Raffinose [cytosol]. Raffinose transport in via proton symport, no gene assigned.
- H+ [extracellular space] + Riboflavin C17H20N4O6 [extracellular space] -> H+ [cytosol] + Riboflavin C17H20N4O6 [cytosol]. Riboflavin transport in via proton symport, encoded by WP_011107699.1.
- ATP [cytosol] + H2O [cytosol] + Serine-glutamine-glycine tripeptide [extracellular space] -> ADP [cytosol] + H+ [cytosol] + Phosphate [cytosol] + Serine-glutamine-glycine tripeptide [cytosol]. Tripeptide transport, encoded by WP_008764544.1.
- H+ [extracellular space] + Shikimate [extracellular space] -> H+ [cytosol] + Shikimate [cytosol]. SKMt2, no gene assigned.
- ATP [cytosol] + H2O [cytosol] + Iron bound extracellular staphyloferrin B [extracellular space] -> ADP [cytosol] + Fe2+ [cytosol] + H+ [cytosol] + Phosphate [cytosol] + Staphyloferrin B [cytosol]. Siderophore Mediated Iron Acquisition: Staphyloferrin A transport via ABC, encoded by WP_008766586.1.
- Staphyloferrin B [cytosol] -> Staphyloferrin B [extracellular space]. STFRNBt, no gene assigned.
- ATP [cytosol] + H2O [cytosol] + Iron bound extracellular staphyloferrin A [extracellular space] -> ADP [cytosol] + Fe2+ [cytosol] + H+ [cytosol] + Phosphate [cytosol] + Staphyloferrin A [cytosol]. Siderophore Mediated Iron Acquisition: Staphyloferrin B transport via ABC, encoded by WP_008766586.1.
- ATP [cytosol] + H2O [cytosol] + Staphyloferrin A [cytosol] -> ADP [cytosol] + H+ [cytosol] + Phosphate [cytosol] + Staphyloferrin A [extracellular space]. Siderophore Mediated Iron Acquisition: Staphyloferrin A export, encoded by WP_008766586.1.
- H+ [extracellular space] + Sulfate [extracellular space] -> H+ [cytosol] + Sulfate [cytosol]. Sulfate transport in via proton symport, encoded by WP_011108696.1.
- ATP [cytosol] + H2O [cytosol] + Spermidine [extracellular space] -> ADP [cytosol] + H+ [cytosol] + Phosphate [cytosol] + Spermidine [cytosol]. Spermidine transport via ABC system (EC 3.6.3.31), encoded by WP_008762997.1 or WP_008762999.1.
- ATP [cytosol] + H2O [cytosol] + Sulfate [extracellular space] -> ADP [cytosol] + H+ [cytosol] + Phosphate [cytosol] + Sulfate [cytosol]. Sulfate transport via ABC system (EC 3.6.3.25), encoded by WP_011107930.1.
- Sulfur [extracellular space] <-> Sulfur [cytosol]. Sulfur diffusion, spontaneous (no gene).
- D-tartrate [extracellular space] <-> D-tartrate [cytosol]. D-tartrate transport (transport mechanism unknown - evidence from biolog data), no gene assigned.
- ATP [cytosol] + H2O [cytosol] + Thiamin [extracellular space] -> ADP [cytosol] + H+ [cytosol] + Phosphate [cytosol] + Thiamin [cytosol]. Thiamine transport via ABC system, encoded by WP_011108986.1.
- ATP [cytosol] + H2O [cytosol] + Thiosulfate [extracellular space] -> ADP [cytosol] + H+ [cytosol] + Phosphate [cytosol] + Thiosulfate [cytosol]. Thiosulfate transport via ABC system (EC 3.6.3.25), encoded by WP_011107930.1.
- H+ [extracellular space] + Tetracycline [cytosol] -> H+ [cytosol] + Tetracycline [extracellular space]. Tetracyline/H+ Antiport, encoded by WP_008763377.1.
- ATP [cytosol] + H2O [cytosol] + L-Valine [extracellular space] -> ADP [cytosol] + H+ [cytosol] + Phosphate [cytosol] + L-Valine [cytosol]. L-valine transport via ABC system, encoded by WP_008764109.1 or WP_011109330.1.
- H+ [extracellular space] + Xanthine [extracellular space] -> H+ [cytosol] + Xanthine [cytosol]. Xanthine transport in via proton symport, encoded by WP_008764627.1.
- ATP [cytosol] + H2O [cytosol] + Xylotriose [extracellular space] -> ADP [cytosol] + H+ [cytosol] + Phosphate [cytosol] + Xylotriose [cytosol]. Xylotriose ABC transport, no gene assigned.
- ATP [cytosol] + H2O [cytosol] + Xylan (4 backbone units, 1 glcur side chain) [extracellular space] -> ADP [cytosol] + H+ [cytosol] + Phosphate [cytosol] + Xylan (4 backbone units, 1 glcur side chain) [cytosol]. Oligo-xylan ABC transport, no gene assigned.
- ATP [cytosol] + H2O [cytosol] + Xylobiose [extracellular space] -> ADP [cytosol] + H+ [cytosol] + Phosphate [cytosol] + Xylobiose [cytosol]. Xylobiose ABC transport, no gene assigned.
- ATP [cytosol] + H2O [cytosol] + D-Xylose [extracellular space] -> ADP [cytosol] + H+ [cytosol] + Phosphate [cytosol] + D-Xylose [cytosol]. D-xylose transport via ABC system, encoded by WP_061474082.1.
- H+ [extracellular space] + D-Xylose [extracellular space] -> H+ [cytosol] + D-Xylose [cytosol]. D-xylose transport in via proton symport, encoded by WP_008766062.1.
- Folate [extracellular space] -> Folate [cytosol]. Facilitated diffusion, encoded by WP_011107699.1.
- R Acetoin [extracellular space] + ATP [cytosol] + H2O [cytosol] -> R Acetoin [cytosol] + ADP [cytosol] + H+ [cytosol] + Phosphate [cytosol]. Acetoin transport via ABC system, encoded by WP_011107844.1 or (WP_008761370.1 and WP_011107699.1).
- R Acetoin [cytosol] + ATP [cytosol] + H2O [cytosol] -> R Acetoin [extracellular space] + ADP [cytosol] + H+ [cytosol] + Phosphate [cytosol]. Acetoin efflux  via ABC system, encoded by WP_008761370.1 and WP_011107699.1.
- Co2+ [cytosol] <-> Co2+ [extracellular space]. Cobalt (Co+2) transport via diffusion (extracellular to cytoplasm), encoded by WP_008760394.1 or WP_008763494.1 or WP_008763680.1.
- ATP [cytosol] + Co2+ [extracellular space] + H2O [cytosol] -> ADP [cytosol] + Co2+ [cytosol] + H+ [cytosol] + Phosphate [cytosol]. Cobalt transport via ABC system, encoded by WP_008763451.1 or WP_008767082.1 or WP_008767969.1.
- ATP [cytosol] + Copper [extracellular space] + H2O [cytosol] -> ADP [cytosol] + Copper [cytosol] + H+ [cytosol] + Phosphate [cytosol]. Copper transport via ABC system (EC 3.6.3.4), encoded by WP_008765859.1.
- ATP [cytosol] + Copper [cytosol] + H2O [cytosol] -> ADP [cytosol] + Copper [extracellular space] + H+ [cytosol] + Phosphate [cytosol]. Copper export via ATPase (EC 3.6.3.4), encoded by WP_008765859.1.
- ATP [cytosol] + H2O [cytosol] + D-Methionine [extracellular space] -> ADP [cytosol] + H+ [cytosol] + D-Methionine [cytosol] + Phosphate [cytosol]. D-methionine transport via ABC system, encoded by WP_008763401.1 or WP_008764109.1 or WP_008766165.1.
- H+ [extracellular space] + D-Methionine [cytosol] -> H+ [cytosol] + D-Methionine [extracellular space]. Methionine antiporter, encoded by WP_008764994.1.
- ATP [cytosol] + H2O [cytosol] + Magnesium [extracellular space] -> ADP [cytosol] + H+ [cytosol] + Magnesium [cytosol] + Phosphate [cytosol]. Magnesium transport via ABC system (EC 3.6.3.2), encoded by WP_008763680.1.
- Magnesium [cytosol] <-> Magnesium [extracellular space]. Magnesium transport in/out via permease (no H+), encoded by WP_008760394.1 or WP_008760927.1 or WP_008763494.1 or WP_008763680.1.
- ATP [cytosol] + H2O [cytosol] + Nickel [extracellular space] -> ADP [cytosol] + H+ [cytosol] + Nickel [cytosol] + Phosphate [cytosol]. Nickel transport via ABC system (EC 3.6.3.24), encoded by WP_008762400.1.
- Nickel [cytosol] <-> Nickel [extracellular space]. Nickel transport in/out via permease(noH+), encoded by WP_008760394.1.
- ATP [cytosol] + H2O [cytosol] + D-Ribose [extracellular space] -> ADP [cytosol] + H+ [cytosol] + Phosphate [cytosol] + D-Ribose [cytosol]. D-ribose transport via ABC system (EC 3.6.3.17), encoded by WP_061474082.1 or (WP_011107325.1 and WP_172461661.1).
- ATP [cytosol] + H2O [cytosol] + D-Ribose [cytosol] -> ADP [cytosol] + H+ [cytosol] + Phosphate [cytosol] + D-Ribose [extracellular space]. D ribose transport out via ABC system, encoded by WP_011107325.1 and WP_172461661.1.
- H+ [extracellular space] + Potassium [extracellular space] + Zinc [cytosol] -> H+ [cytosol] + Potassium [cytosol] + Zinc [extracellular space]. Zinc transport out via antiport, encoded by WP_008765023.1.
- ATP [cytosol] + H2O [cytosol] + Zinc [extracellular space] -> ADP [cytosol] + H+ [cytosol] + Phosphate [cytosol] + Zinc [cytosol]. Zinc transport via ABC system (EC 3.6.3.5), encoded by WP_008767969.1 or WP_011107930.1 or WP_032840776.1 or (WP_008759703.1 and WP_011108714.1 and WP_062696006.1).

Genes: WP_011107844.1, WP_008761370.1, WP_011107699.1, WP_008764544.1, WP_008764109.1, WP_011109330.1, WP_008766062.1, WP_008765150.1, WP_008767915.1, WP_032840776.1, WP_008765023.1, WP_008759988.1, WP_008760394.1, WP_008763494.1, WP_008763680.1, WP_008763451.1, WP_008767082.1, WP_008767969.1, WP_008763311.1, WP_011107201.1, WP_008760864.1, WP_008765859.1, WP_011109272.1, WP_008760766.1, WP_008766586.1, WP_008767925.1, WP_008761546.1, WP_008766585.1, WP_011107930.1, WP_011108986.1, WP_004311292.1, WP_011107767.1, WP_011109102.1, WP_008764329.1, WP_008762539.1, WP_032840608.1, WP_008766760.1, WP_008763296.1, WP_008767787.1, WP_008763297.1, WP_011107160.1, WP_008762675.1, WP_008760696.1, WP_008763738.1, WP_008764090.1, WP_011108291.1, WP_008760381.1, WP_011109281.1, WP_008766154.1, WP_008763401.1, WP_008766165.1, WP_008764994.1, WP_008760927.1, WP_032813763.1, WP_008759703.1, WP_011108714.1, WP_062696006.1, WP_032840969.1, WP_008763477.1, WP_008763479.1, WP_008763480.1, WP_008763481.1, WP_008765874.1, WP_011109365.1, WP_008765058.1, WP_008762400.1, WP_008763547.1, WP_010538553.1, WP_010538554.1, WP_010538556.1, WP_011107710.1, WP_008767612.1, WP_008762997.1, WP_008762998.1, WP_008762999.1, WP_011107690.1, WP_061474082.1, WP_011107325.1, WP_172461661.1, WP_011108696.1, WP_008763377.1, WP_008764627.1

Subsystem: Transport